One subsystem of SRR9220267.asm1 (Gibbons-Lab/2021_microbiome_course_data), a genome-scale metabolic model of an organism or community that the file does not name: 3 reactions and 5 genes.
The model file names no subsystems; reactions are grouped by the subsystem or pathway that their identifiers have in BiGG, VMH, KEGG or MetaCyc, so a group may be only a fragment of its pathway.

1. FORMATE-DEHYDROGENASE-NADP+-RXN
   Formate + Nicotinamide adenine dinucleotide phosphate -> CO2 + Nicotinamide adenine dinucleotide phosphate - reduced  (cytosol)
   Genes: k141_151_24 or k141_192_3

2. NADH dehydrogenase (ubiquinone-8 & 3.5 protons), EC 1.6.5.3
   4.5 H+ [cytosol] + Nicotinamide adenine dinucleotide - reduced [cytosol] + Ubiquinone-8 [cytosol] -> 3.5 H+ [extracellular space] + Nicotinamide adenine dinucleotide [cytosol] + Ubiquinol-8 [cytosol]
   Genes: k141_153_96
   MetaNetX MNXR101873

3. Succinyl-coA reductase (NADPH), EC 1.2.1.76
   H+ + Nicotinamide adenine dinucleotide phosphate - reduced + Succinyl-CoA <-> Coenzyme A + Nicotinamide adenine dinucleotide phosphate + Succinic semialdehyde  (cytosol)
   Genes: k141_19_47 or k141_69_4
   Rhea 26450, 26451; KEGG R09280; MetaNetX MNXR104542

Genes: k141_151_24, k141_192_3, k141_153_96, k141_19_47, k141_69_4

Subsystem: Oxidoreduction of electron transfer metabolites